Reactions with no subsystem in Saccharomyces cerevisiae S288C (part 9 of 25)
Subsystem of GECKO model of TFA model of The Consensus Genome-Scale Metabolic Model of Yeast (SchubertP/DeleteriousGenes), a genome-scale metabolic model of Saccharomyces cerevisiae S288C. It holds 4794 reactions and 1145 genes.

reaction | equation | compartment | EC | gene rule | PMID
V_RU_HMR_1095: reverse use variable for HMR_1095 | 1000 flux reverse coupling for R_HMR_1095 => 1000 ∆rG' reverse coupling for R_HMR_1095 + simultaneous use for R_HMR_1095 | cytoplasm | - | - | -
V_DRG_HMR_1095: transformed Gibbs energy of reaction for HMR_1095 | ∆rG' for R_HMR_1095 + ∆rG' reverse coupling for R_HMR_1095 <=> ∆rG' forward coupling for R_HMR_1095 | cytoplasm | - | - | -
V_FU_HMR_1095: forward use variable for HMR_1095 | 1000 flux forward coupling for R_HMR_1095 => 1000 ∆rG' forward coupling for R_HMR_1095 + simultaneous use for R_HMR_1095 | cytoplasm | - | - | -
V_FU_HMR_1509: forward use variable for HMR_1509 | 1000 flux forward coupling for R_HMR_1509 => 1000 ∆rG' forward coupling for R_HMR_1509 | cytoplasm | - | - | -
V_DRG_HMR_1509: transformed Gibbs energy of reaction for HMR_1509 | ∆rG' for R_HMR_1509 <=> ∆rG' forward coupling for R_HMR_1509 | cytoplasm | - | - | -
V_FU_HMR_3075: forward use variable for HMR_3075 | 1000 flux forward coupling for R_HMR_3075 => 1000 ∆rG' forward coupling for R_HMR_3075 | cytoplasm | - | - | -
V_DRG_HMR_3075: transformed Gibbs energy of reaction for HMR_3075 | ∆rG' for R_HMR_3075 <=> ∆rG' forward coupling for R_HMR_3075 | cytoplasm | - | - | -
V_FU_HMR_3076: forward use variable for HMR_3076 | 1000 flux forward coupling for R_HMR_3076 => 1000 ∆rG' forward coupling for R_HMR_3076 | cytoplasm | - | - | -
V_DRG_HMR_3076: transformed Gibbs energy of reaction for HMR_3076 | ∆rG' for R_HMR_3076 <=> ∆rG' forward coupling for R_HMR_3076 | cytoplasm | - | - | -
V_FU_HMR_3098: forward use variable for HMR_3098 | 1000 flux forward coupling for R_HMR_3098 => 1000 ∆rG' forward coupling for R_HMR_3098 | cytoplasm | - | - | -
V_DRG_HMR_3098: transformed Gibbs energy of reaction for HMR_3098 | ∆rG' for R_HMR_3098 <=> ∆rG' forward coupling for R_HMR_3098 | cytoplasm | - | - | -
V_FU_HMR_3102: forward use variable for HMR_3102 | 1000 flux forward coupling for R_HMR_3102 => 1000 ∆rG' forward coupling for R_HMR_3102 | cytoplasm | - | - | -
V_DRG_HMR_3102: transformed Gibbs energy of reaction for HMR_3102 | ∆rG' for R_HMR_3102 <=> ∆rG' forward coupling for R_HMR_3102 | cytoplasm | - | - | -
V_RU_HOMtex: reverse use variable for HOMtex | 1000 flux reverse coupling for R_HOMtex => 1000 ∆rG' reverse coupling for R_HOMtex + simultaneous use for R_HOMtex | cytoplasm | - | - | -
V_DRG_HOMtex: transformed Gibbs energy of reaction for HOMtex | ∆rG' for R_HOMtex + ∆rG' reverse coupling for R_HOMtex <=> ∆rG' forward coupling for R_HOMtex | cytoplasm | - | - | -
V_FU_HOMtex: forward use variable for HOMtex | 1000 flux forward coupling for R_HOMtex => 1000 ∆rG' forward coupling for R_HOMtex + simultaneous use for R_HOMtex | cytoplasm | - | - | -
V_FU_HSDxi: forward use variable for HSDxi | 1000 flux forward coupling for R_HSDxi => 1000 ∆rG' forward coupling for R_HSDxi | cytoplasm | - | - | -
V_DRG_HSDxi: transformed Gibbs energy of reaction for HSDxi | ∆rG' for R_HSDxi <=> ∆rG' forward coupling for R_HSDxi | cytoplasm | - | - | -
V_FU_HSDy: forward use variable for HSDy | 1000 flux forward coupling for R_HSDy => 1000 ∆rG' forward coupling for R_HSDy | cytoplasm | - | - | -
V_DRG_HSDy: transformed Gibbs energy of reaction for HSDy | ∆rG' for R_HSDy <=> ∆rG' forward coupling for R_HSDy | cytoplasm | - | - | -
V_FU_HSERTA: forward use variable for HSERTA | 1000 flux forward coupling for R_HSERTA => 1000 ∆rG' forward coupling for R_HSERTA | cytoplasm | - | - | -
V_DRG_HSERTA: transformed Gibbs energy of reaction for HSERTA | ∆rG' for R_HSERTA <=> ∆rG' forward coupling for R_HSERTA | cytoplasm | - | - | -
V_FU_HSK: forward use variable for HSK | 1000 flux forward coupling for R_HSK => 1000 ∆rG' forward coupling for R_HSK | cytoplasm | - | - | -
V_DRG_HSK: transformed Gibbs energy of reaction for HSK | ∆rG' for R_HSK <=> ∆rG' forward coupling for R_HSK | cytoplasm | - | - | -
V_RU_HXAt2: reverse use variable for HXAt2 | 1000 flux reverse coupling for R_HXAt2 => 1000 ∆rG' reverse coupling for R_HXAt2 + simultaneous use for R_HXAt2 | cytoplasm | - | - | -
V_DRG_HXAt2: transformed Gibbs energy of reaction for HXAt2 | ∆rG' for R_HXAt2 + ∆rG' reverse coupling for R_HXAt2 <=> ∆rG' forward coupling for R_HXAt2 | cytoplasm | - | - | -
V_FU_HXAt2: forward use variable for HXAt2 | 1000 flux forward coupling for R_HXAt2 => 1000 ∆rG' forward coupling for R_HXAt2 + simultaneous use for R_HXAt2 | cytoplasm | - | - | -
V_RU_HXAt3: reverse use variable for HXAt3 | 1000 flux reverse coupling for R_HXAt3 => 1000 ∆rG' reverse coupling for R_HXAt3 + simultaneous use for R_HXAt3 | cytoplasm | - | - | -
V_DRG_HXAt3: transformed Gibbs energy of reaction for HXAt3 | ∆rG' for R_HXAt3 + ∆rG' reverse coupling for R_HXAt3 <=> ∆rG' forward coupling for R_HXAt3 | cytoplasm | - | - | -
V_FU_HXAt3: forward use variable for HXAt3 | 1000 flux forward coupling for R_HXAt3 => 1000 ∆rG' forward coupling for R_HXAt3 + simultaneous use for R_HXAt3 | cytoplasm | - | - | -
V_FU_HXCOAx: forward use variable for HXCOAx | 1000 flux forward coupling for R_HXCOAx => 1000 ∆rG' forward coupling for R_HXCOAx | cytoplasm | - | - | -
V_DRG_HXCOAx: transformed Gibbs energy of reaction for HXCOAx | ∆rG' for R_HXCOAx <=> ∆rG' forward coupling for R_HXCOAx | cytoplasm | - | - | -
V_FU_HXPRT: forward use variable for HXPRT | 1000 flux forward coupling for R_HXPRT => 1000 ∆rG' forward coupling for R_HXPRT | cytoplasm | - | - | -
V_DRG_HXPRT: transformed Gibbs energy of reaction for HXPRT | ∆rG' for R_HXPRT <=> ∆rG' forward coupling for R_HXPRT | cytoplasm | - | - | -
V_FU_HYPOE: forward use variable for HYPOE | 1000 flux forward coupling for R_HYPOE => 1000 ∆rG' forward coupling for R_HYPOE | cytoplasm | - | - | -
V_DRG_HYPOE: transformed Gibbs energy of reaction for HYPOE | ∆rG' for R_HYPOE <=> ∆rG' forward coupling for R_HYPOE | cytoplasm | - | - | -
V_RU_HYXNt: reverse use variable for HYXNt | 1000 flux reverse coupling for R_HYXNt => 1000 ∆rG' reverse coupling for R_HYXNt + simultaneous use for R_HYXNt | cytoplasm | - | - | -
V_DRG_HYXNt: transformed Gibbs energy of reaction for HYXNt | ∆rG' for R_HYXNt + ∆rG' reverse coupling for R_HYXNt <=> ∆rG' forward coupling for R_HYXNt | cytoplasm | - | - | -
V_FU_HYXNt: forward use variable for HYXNt | 1000 flux forward coupling for R_HYXNt => 1000 ∆rG' forward coupling for R_HYXNt + simultaneous use for R_HYXNt | cytoplasm | - | - | -
V_FU_Ht: forward use variable for Ht | 1000 flux forward coupling for R_Ht => 1000 ∆rG' forward coupling for R_Ht | cytoplasm | - | - | -
V_RU_Htg: reverse use variable for Htg | 1000 flux reverse coupling for R_Htg => 1000 ∆rG' reverse coupling for R_Htg + simultaneous use for R_Htg | cytoplasm | - | - | -
V_DRG_Htg: transformed Gibbs energy of reaction for Htg | ∆rG' for R_Htg + ∆rG' reverse coupling for R_Htg <=> ∆rG' forward coupling for R_Htg | cytoplasm | - | - | -
V_FU_Htg: forward use variable for Htg | 1000 flux forward coupling for R_Htg => 1000 ∆rG' forward coupling for R_Htg + simultaneous use for R_Htg | cytoplasm | - | - | -
V_FU_Htm: forward use variable for Htm | 1000 flux forward coupling for R_Htm => 1000 ∆rG' forward coupling for R_Htm | cytoplasm | - | - | -
V_RU_Htr: reverse use variable for Htr | 1000 flux reverse coupling for R_Htr => 1000 ∆rG' reverse coupling for R_Htr + simultaneous use for R_Htr | cytoplasm | - | - | -
V_DRG_Htr: transformed Gibbs energy of reaction for Htr | ∆rG' for R_Htr + ∆rG' reverse coupling for R_Htr <=> ∆rG' forward coupling for R_Htr | cytoplasm | - | - | -
V_FU_Htr: forward use variable for Htr | 1000 flux forward coupling for R_Htr => 1000 ∆rG' forward coupling for R_Htr + simultaneous use for R_Htr | cytoplasm | - | - | -
V_RU_Htv: reverse use variable for Htv | 1000 flux reverse coupling for R_Htv => 1000 ∆rG' reverse coupling for R_Htv + simultaneous use for R_Htv | cytoplasm | - | - | -
V_DRG_Htv: transformed Gibbs energy of reaction for Htv | ∆rG' for R_Htv + ∆rG' reverse coupling for R_Htv <=> ∆rG' forward coupling for R_Htv | cytoplasm | - | - | -
V_FU_Htv: forward use variable for Htv | 1000 flux forward coupling for R_Htv => 1000 ∆rG' forward coupling for R_Htv + simultaneous use for R_Htv | cytoplasm | - | - | -
V_RU_Htx: reverse use variable for Htx | 1000 flux reverse coupling for R_Htx => 1000 ∆rG' reverse coupling for R_Htx + simultaneous use for R_Htx | cytoplasm | - | - | -
V_DRG_Htx: transformed Gibbs energy of reaction for Htx | ∆rG' for R_Htx + ∆rG' reverse coupling for R_Htx <=> ∆rG' forward coupling for R_Htx | cytoplasm | - | - | -
V_FU_Htx: forward use variable for Htx | 1000 flux forward coupling for R_Htx => 1000 ∆rG' forward coupling for R_Htx + simultaneous use for R_Htx | cytoplasm | - | - | -
V_FU_IAMACt: forward use variable for IAMACt | 1000 flux forward coupling for R_IAMACt => 1000 ∆rG' forward coupling for R_IAMACt | cytoplasm | - | - | -
V_FU_IBUTACt: forward use variable for IBUTACt | 1000 flux forward coupling for R_IBUTACt => 1000 ∆rG' forward coupling for R_IBUTACt | cytoplasm | - | - | -
V_DRG_IBUTACt: transformed Gibbs energy of reaction for IBUTACt | ∆rG' for R_IBUTACt <=> ∆rG' forward coupling for R_IBUTACt | cytoplasm | - | - | -
V_RU_IBUTOHt: reverse use variable for IBUTOHt | 1000 flux reverse coupling for R_IBUTOHt => 1000 ∆rG' reverse coupling for R_IBUTOHt + simultaneous use for R_IBUTOHt | cytoplasm | - | - | -
V_DRG_IBUTOHt: transformed Gibbs energy of reaction for IBUTOHt | ∆rG' for R_IBUTOHt + ∆rG' reverse coupling for R_IBUTOHt <=> ∆rG' forward coupling for R_IBUTOHt | cytoplasm | - | - | -
V_FU_IBUTOHt: forward use variable for IBUTOHt | 1000 flux forward coupling for R_IBUTOHt => 1000 ∆rG' forward coupling for R_IBUTOHt + simultaneous use for R_IBUTOHt | cytoplasm | - | - | -
V_RU_IBUTOHtm: reverse use variable for IBUTOHtm | 1000 flux reverse coupling for R_IBUTOHtm => 1000 ∆rG' reverse coupling for R_IBUTOHtm + simultaneous use for R_IBUTOHtm | cytoplasm | - | - | -
V_DRG_IBUTOHtm: transformed Gibbs energy of reaction for IBUTOHtm | ∆rG' for R_IBUTOHtm + ∆rG' reverse coupling for R_IBUTOHtm <=> ∆rG' forward coupling for R_IBUTOHtm | cytoplasm | - | - | -
V_FU_IBUTOHtm: forward use variable for IBUTOHtm | 1000 flux forward coupling for R_IBUTOHtm => 1000 ∆rG' forward coupling for R_IBUTOHtm + simultaneous use for R_IBUTOHtm | cytoplasm | - | - | -
V_FU_ICDHxm: forward use variable for ICDHxm | 1000 flux forward coupling for R_ICDHxm => 1000 ∆rG' forward coupling for R_ICDHxm | cytoplasm | - | - | -
V_DRG_ICDHxm: transformed Gibbs energy of reaction for ICDHxm | ∆rG' for R_ICDHxm <=> ∆rG' forward coupling for R_ICDHxm | cytoplasm | - | - | -
V_FU_ICDHym: forward use variable for ICDHym | 1000 flux forward coupling for R_ICDHym => 1000 ∆rG' forward coupling for R_ICDHym | cytoplasm | - | - | -
V_DRG_ICDHym: transformed Gibbs energy of reaction for ICDHym | ∆rG' for R_ICDHym <=> ∆rG' forward coupling for R_ICDHym | cytoplasm | - | - | -
V_FU_ICDHyp: forward use variable for ICDHyp | 1000 flux forward coupling for R_ICDHyp => 1000 ∆rG' forward coupling for R_ICDHyp | cytoplasm | - | - | -
V_DRG_ICDHyp: transformed Gibbs energy of reaction for ICDHyp | ∆rG' for R_ICDHyp <=> ∆rG' forward coupling for R_ICDHyp | cytoplasm | - | - | -
V_RU_ICDHyr: reverse use variable for ICDHyr | 1000 flux reverse coupling for R_ICDHyr => 1000 ∆rG' reverse coupling for R_ICDHyr + simultaneous use for R_ICDHyr | cytoplasm | - | - | -
V_DRG_ICDHyr: transformed Gibbs energy of reaction for ICDHyr | ∆rG' for R_ICDHyr + ∆rG' reverse coupling for R_ICDHyr <=> ∆rG' forward coupling for R_ICDHyr | cytoplasm | - | - | -
V_FU_ICDHyr: forward use variable for ICDHyr | 1000 flux forward coupling for R_ICDHyr => 1000 ∆rG' forward coupling for R_ICDHyr + simultaneous use for R_ICDHyr | cytoplasm | - | - | -
V_FU_ICL: forward use variable for ICL | 1000 flux forward coupling for R_ICL => 1000 ∆rG' forward coupling for R_ICL | cytoplasm | - | - | -
V_DRG_ICL: transformed Gibbs energy of reaction for ICL | ∆rG' for R_ICL <=> ∆rG' forward coupling for R_ICL | cytoplasm | - | - | -
V_FU_IDPA: forward use variable for IDPA | 1000 flux forward coupling for R_IDPA => 1000 ∆rG' forward coupling for R_IDPA | cytoplasm | - | - | -
V_DRG_IDPA: transformed Gibbs energy of reaction for IDPA | ∆rG' for R_IDPA <=> ∆rG' forward coupling for R_IDPA | cytoplasm | - | - | -
V_FU_IGPS: forward use variable for IGPS | 1000 flux forward coupling for R_IGPS => 1000 ∆rG' forward coupling for R_IGPS | cytoplasm | - | - | -
V_DRG_IGPS: transformed Gibbs energy of reaction for IGPS | ∆rG' for R_IGPS <=> ∆rG' forward coupling for R_IGPS | cytoplasm | - | - | -
V_RU_ILETA: reverse use variable for ILETA | 1000 flux reverse coupling for R_ILETA => 1000 ∆rG' reverse coupling for R_ILETA + simultaneous use for R_ILETA | cytoplasm | - | - | -
V_DRG_ILETA: transformed Gibbs energy of reaction for ILETA | ∆rG' for R_ILETA + ∆rG' reverse coupling for R_ILETA <=> ∆rG' forward coupling for R_ILETA | cytoplasm | - | - | -
V_FU_ILETA: forward use variable for ILETA | 1000 flux forward coupling for R_ILETA => 1000 ∆rG' forward coupling for R_ILETA + simultaneous use for R_ILETA | cytoplasm | - | - | -
V_RU_ILETAm: reverse use variable for ILETAm | 1000 flux reverse coupling for R_ILETAm => 1000 ∆rG' reverse coupling for R_ILETAm + simultaneous use for R_ILETAm | cytoplasm | - | - | -
V_DRG_ILETAm: transformed Gibbs energy of reaction for ILETAm | ∆rG' for R_ILETAm + ∆rG' reverse coupling for R_ILETAm <=> ∆rG' forward coupling for R_ILETAm | cytoplasm | - | - | -
V_FU_ILETAm: forward use variable for ILETAm | 1000 flux forward coupling for R_ILETAm => 1000 ∆rG' forward coupling for R_ILETAm + simultaneous use for R_ILETAm | cytoplasm | - | - | -
V_FU_ILEt2r: forward use variable for ILEt2r | 1000 flux forward coupling for R_ILEt2r => 1000 ∆rG' forward coupling for R_ILEt2r | cytoplasm | - | - | -
V_FU_ILEt6: forward use variable for ILEt6 | 1000 flux forward coupling for R_ILEt6 => 1000 ∆rG' forward coupling for R_ILEt6 | cytoplasm | - | - | -
V_DRG_ILEt6: transformed Gibbs energy of reaction for ILEt6 | ∆rG' for R_ILEt6 <=> ∆rG' forward coupling for R_ILEt6 | cytoplasm | - | - | -
V_FU_ILEt7: forward use variable for ILEt7 | 1000 flux forward coupling for R_ILEt7 => 1000 ∆rG' forward coupling for R_ILEt7 | cytoplasm | - | - | -
V_DRG_ILEt7: transformed Gibbs energy of reaction for ILEt7 | ∆rG' for R_ILEt7 <=> ∆rG' forward coupling for R_ILEt7 | cytoplasm | - | - | -
V_FU_ILEtm: forward use variable for ILEtm | 1000 flux forward coupling for R_ILEtm => 1000 ∆rG' forward coupling for R_ILEtm | cytoplasm | - | - | -
V_DRG_ILEtm: transformed Gibbs energy of reaction for ILEtm | ∆rG' for R_ILEtm <=> ∆rG' forward coupling for R_ILEtm | cytoplasm | - | - | -
V_FU_IMPD: forward use variable for IMPD | 1000 flux forward coupling for R_IMPD => 1000 ∆rG' forward coupling for R_IMPD | cytoplasm | - | - | -
V_DRG_IMPD: transformed Gibbs energy of reaction for IMPD | ∆rG' for R_IMPD <=> ∆rG' forward coupling for R_IMPD | cytoplasm | - | - | -
V_RU_IND3ACtm: reverse use variable for IND3ACtm | 1000 flux reverse coupling for R_IND3ACtm => 1000 ∆rG' reverse coupling for R_IND3ACtm + simultaneous use for R_IND3ACtm | cytoplasm | - | - | -
V_DRG_IND3ACtm: transformed Gibbs energy of reaction for IND3ACtm | ∆rG' for R_IND3ACtm + ∆rG' reverse coupling for R_IND3ACtm <=> ∆rG' forward coupling for R_IND3ACtm | cytoplasm | - | - | -
V_FU_IND3ACtm: forward use variable for IND3ACtm | 1000 flux forward coupling for R_IND3ACtm => 1000 ∆rG' forward coupling for R_IND3ACtm + simultaneous use for R_IND3ACtm | cytoplasm | - | - | -
V_RU_IND3ETHt: reverse use variable for IND3ETHt | 1000 flux reverse coupling for R_IND3ETHt => 1000 ∆rG' reverse coupling for R_IND3ETHt + simultaneous use for R_IND3ETHt | cytoplasm | - | - | -
V_DRG_IND3ETHt: transformed Gibbs energy of reaction for IND3ETHt | ∆rG' for R_IND3ETHt + ∆rG' reverse coupling for R_IND3ETHt <=> ∆rG' forward coupling for R_IND3ETHt | cytoplasm | - | - | -
V_FU_IND3ETHt: forward use variable for IND3ETHt | 1000 flux forward coupling for R_IND3ETHt => 1000 ∆rG' forward coupling for R_IND3ETHt + simultaneous use for R_IND3ETHt | cytoplasm | - | - | -
V_RU_IND3ETHtm: reverse use variable for IND3ETHtm | 1000 flux reverse coupling for R_IND3ETHtm => 1000 ∆rG' reverse coupling for R_IND3ETHtm + simultaneous use for R_IND3ETHtm | cytoplasm | - | - | -
V_DRG_IND3ETHtm: transformed Gibbs energy of reaction for IND3ETHtm | ∆rG' for R_IND3ETHtm + ∆rG' reverse coupling for R_IND3ETHtm <=> ∆rG' forward coupling for R_IND3ETHtm | cytoplasm | - | - | -
V_FU_IND3ETHtm: forward use variable for IND3ETHtm | 1000 flux forward coupling for R_IND3ETHtm => 1000 ∆rG' forward coupling for R_IND3ETHtm + simultaneous use for R_IND3ETHtm | cytoplasm | - | - | -
V_FU_INSK: forward use variable for INSK | 1000 flux forward coupling for R_INSK => 1000 ∆rG' forward coupling for R_INSK | cytoplasm | - | - | -
V_DRG_INSK: transformed Gibbs energy of reaction for INSK | ∆rG' for R_INSK <=> ∆rG' forward coupling for R_INSK | cytoplasm | - | - | -
V_FU_INSTt2: forward use variable for INSTt2 | 1000 flux forward coupling for R_INSTt2 => 1000 ∆rG' forward coupling for R_INSTt2 | cytoplasm | - | - | -
V_FU_INSt: forward use variable for INSt | 1000 flux forward coupling for R_INSt => 1000 ∆rG' forward coupling for R_INSt | cytoplasm | - | - | -
V_RU_IPDPtm: reverse use variable for IPDPtm | 1000 flux reverse coupling for R_IPDPtm => 1000 ∆rG' reverse coupling for R_IPDPtm + simultaneous use for R_IPDPtm | cytoplasm | - | - | -
V_DRG_IPDPtm: transformed Gibbs energy of reaction for IPDPtm | ∆rG' for R_IPDPtm + ∆rG' reverse coupling for R_IPDPtm <=> ∆rG' forward coupling for R_IPDPtm | cytoplasm | - | - | -
V_FU_IPDPtm: forward use variable for IPDPtm | 1000 flux forward coupling for R_IPDPtm => 1000 ∆rG' forward coupling for R_IPDPtm + simultaneous use for R_IPDPtm | cytoplasm | - | - | -
V_FU_IPMD: forward use variable for IPMD | 1000 flux forward coupling for R_IPMD => 1000 ∆rG' forward coupling for R_IPMD | cytoplasm | - | - | -
V_DRG_IPMD: transformed Gibbs energy of reaction for IPMD | ∆rG' for R_IPMD <=> ∆rG' forward coupling for R_IPMD | cytoplasm | - | - | -
V_RU_IPPMIa: reverse use variable for IPPMIa | 1000 flux reverse coupling for R_IPPMIa => 1000 ∆rG' reverse coupling for R_IPPMIa + simultaneous use for R_IPPMIa | cytoplasm | - | - | -
V_DRG_IPPMIa: transformed Gibbs energy of reaction for IPPMIa | ∆rG' for R_IPPMIa + ∆rG' reverse coupling for R_IPPMIa <=> ∆rG' forward coupling for R_IPPMIa | cytoplasm | - | - | -
V_FU_IPPMIa: forward use variable for IPPMIa | 1000 flux forward coupling for R_IPPMIa => 1000 ∆rG' forward coupling for R_IPPMIa + simultaneous use for R_IPPMIa | cytoplasm | - | - | -
V_RU_IPPMIb: reverse use variable for IPPMIb | 1000 flux reverse coupling for R_IPPMIb => 1000 ∆rG' reverse coupling for R_IPPMIb + simultaneous use for R_IPPMIb | cytoplasm | - | - | -
V_DRG_IPPMIb: transformed Gibbs energy of reaction for IPPMIb | ∆rG' for R_IPPMIb + ∆rG' reverse coupling for R_IPPMIb <=> ∆rG' forward coupling for R_IPPMIb | cytoplasm | - | - | -
V_FU_IPPMIb: forward use variable for IPPMIb | 1000 flux forward coupling for R_IPPMIb => 1000 ∆rG' forward coupling for R_IPPMIb + simultaneous use for R_IPPMIb | cytoplasm | - | - | -
V_FU_IPPS: forward use variable for IPPS | 1000 flux forward coupling for R_IPPS => 1000 ∆rG' forward coupling for R_IPPS | cytoplasm | - | - | -
V_DRG_IPPS: transformed Gibbs energy of reaction for IPPS | ∆rG' for R_IPPS <=> ∆rG' forward coupling for R_IPPS | cytoplasm | - | - | -
V_FU_IPPSm: forward use variable for IPPSm | 1000 flux forward coupling for R_IPPSm => 1000 ∆rG' forward coupling for R_IPPSm | cytoplasm | - | - | -
V_DRG_IPPSm: transformed Gibbs energy of reaction for IPPSm | ∆rG' for R_IPPSm <=> ∆rG' forward coupling for R_IPPSm | cytoplasm | - | - | -
V_RU_ITCOALm: reverse use variable for ITCOALm | 1000 flux reverse coupling for R_ITCOALm => 1000 ∆rG' reverse coupling for R_ITCOALm + simultaneous use for R_ITCOALm | cytoplasm | - | - | -
V_DRG_ITCOALm: transformed Gibbs energy of reaction for ITCOALm | ∆rG' for R_ITCOALm + ∆rG' reverse coupling for R_ITCOALm <=> ∆rG' forward coupling for R_ITCOALm | cytoplasm | - | - | -
V_FU_ITCOALm: forward use variable for ITCOALm | 1000 flux forward coupling for R_ITCOALm => 1000 ∆rG' forward coupling for R_ITCOALm + simultaneous use for R_ITCOALm | cytoplasm | - | - | -
V_FU_KYN: forward use variable for KYN | 1000 flux forward coupling for R_KYN => 1000 ∆rG' forward coupling for R_KYN | cytoplasm | - | - | -
V_DRG_KYN: transformed Gibbs energy of reaction for KYN | ∆rG' for R_KYN <=> ∆rG' forward coupling for R_KYN | cytoplasm | - | - | -
V_FU_KYN3OX: forward use variable for KYN3OX | 1000 flux forward coupling for R_KYN3OX => 1000 ∆rG' forward coupling for R_KYN3OX | cytoplasm | - | - | -
V_DRG_KYN3OX: transformed Gibbs energy of reaction for KYN3OX | ∆rG' for R_KYN3OX <=> ∆rG' forward coupling for R_KYN3OX | cytoplasm | - | - | -
V_FU_LALDO3: forward use variable for LALDO3 | 1000 flux forward coupling for R_LALDO3 => 1000 ∆rG' forward coupling for R_LALDO3 | cytoplasm | - | - | -
V_DRG_LALDO3: transformed Gibbs energy of reaction for LALDO3 | ∆rG' for R_LALDO3 <=> ∆rG' forward coupling for R_LALDO3 | cytoplasm | - | - | -
V_RU_LANOSTt: reverse use variable for LANOSTt | 1000 flux reverse coupling for R_LANOSTt => 1000 ∆rG' reverse coupling for R_LANOSTt + simultaneous use for R_LANOSTt | cytoplasm | - | - | -
V_DRG_LANOSTt: transformed Gibbs energy of reaction for LANOSTt | ∆rG' for R_LANOSTt + ∆rG' reverse coupling for R_LANOSTt <=> ∆rG' forward coupling for R_LANOSTt | cytoplasm | - | - | -
V_FU_LANOSTt: forward use variable for LANOSTt | 1000 flux forward coupling for R_LANOSTt => 1000 ∆rG' forward coupling for R_LANOSTt + simultaneous use for R_LANOSTt | cytoplasm | - | - | -
V_FU_LCADi: forward use variable for LCADi | 1000 flux forward coupling for R_LCADi => 1000 ∆rG' forward coupling for R_LCADi | cytoplasm | - | - | -
V_DRG_LCADi: transformed Gibbs energy of reaction for LCADi | ∆rG' for R_LCADi <=> ∆rG' forward coupling for R_LCADi | cytoplasm | - | - | -
V_FU_LCYSTintv: forward use variable for LCYSTintv | 1000 flux forward coupling for R_LCYSTintv => 1000 ∆rG' forward coupling for R_LCYSTintv | cytoplasm | - | - | -
V_RU_LEUTA: reverse use variable for LEUTA | 1000 flux reverse coupling for R_LEUTA => 1000 ∆rG' reverse coupling for R_LEUTA + simultaneous use for R_LEUTA | cytoplasm | - | - | -
V_DRG_LEUTA: transformed Gibbs energy of reaction for LEUTA | ∆rG' for R_LEUTA + ∆rG' reverse coupling for R_LEUTA <=> ∆rG' forward coupling for R_LEUTA | cytoplasm | - | - | -
V_FU_LEUTA: forward use variable for LEUTA | 1000 flux forward coupling for R_LEUTA => 1000 ∆rG' forward coupling for R_LEUTA + simultaneous use for R_LEUTA | cytoplasm | - | - | -
V_RU_LEUTAm: reverse use variable for LEUTAm | 1000 flux reverse coupling for R_LEUTAm => 1000 ∆rG' reverse coupling for R_LEUTAm + simultaneous use for R_LEUTAm | cytoplasm | - | - | -
V_DRG_LEUTAm: transformed Gibbs energy of reaction for LEUTAm | ∆rG' for R_LEUTAm + ∆rG' reverse coupling for R_LEUTAm <=> ∆rG' forward coupling for R_LEUTAm | cytoplasm | - | - | -
V_FU_LEUTAm: forward use variable for LEUTAm | 1000 flux forward coupling for R_LEUTAm => 1000 ∆rG' forward coupling for R_LEUTAm + simultaneous use for R_LEUTAm | cytoplasm | - | - | -
V_FU_LEUt2r: forward use variable for LEUt2r | 1000 flux forward coupling for R_LEUt2r => 1000 ∆rG' forward coupling for R_LEUt2r | cytoplasm | - | - | -
V_FU_LEUt6: forward use variable for LEUt6 | 1000 flux forward coupling for R_LEUt6 => 1000 ∆rG' forward coupling for R_LEUt6 | cytoplasm | - | - | -
V_DRG_LEUt6: transformed Gibbs energy of reaction for LEUt6 | ∆rG' for R_LEUt6 <=> ∆rG' forward coupling for R_LEUt6 | cytoplasm | - | - | -
V_FU_LEUt7: forward use variable for LEUt7 | 1000 flux forward coupling for R_LEUt7 => 1000 ∆rG' forward coupling for R_LEUt7 | cytoplasm | - | - | -
V_DRG_LEUt7: transformed Gibbs energy of reaction for LEUt7 | ∆rG' for R_LEUt7 <=> ∆rG' forward coupling for R_LEUt7 | cytoplasm | - | - | -
V_FU_LGNCCOAtcx_1: forward use variable for LGNCCOAtcx_1 | 1000 flux forward coupling for R_LGNCCOAtcx_1 => 1000 ∆rG' forward coupling for R_LGNCCOAtcx_1 | cytoplasm | - | - | -
V_DRG_LGNCCOAtcx_1: transformed Gibbs energy of reaction for LGNCCOAtcx_1 | ∆rG' for R_LGNCCOAtcx_1 <=> ∆rG' forward coupling for R_LGNCCOAtcx_1 | cytoplasm | - | - | -
V_FU_LGTHL: forward use variable for LGTHL | 1000 flux forward coupling for R_LGTHL => 1000 ∆rG' forward coupling for R_LGTHL | cytoplasm | - | - | -
V_DRG_LGTHL: transformed Gibbs energy of reaction for LGTHL | ∆rG' for R_LGTHL <=> ∆rG' forward coupling for R_LGTHL | cytoplasm | - | - | -
V_FU_LNS14DM: forward use variable for LNS14DM | 1000 flux forward coupling for R_LNS14DM => 1000 ∆rG' forward coupling for R_LNS14DM | cytoplasm | - | - | -
V_DRG_LNS14DM: transformed Gibbs energy of reaction for LNS14DM | ∆rG' for R_LNS14DM <=> ∆rG' forward coupling for R_LNS14DM | cytoplasm | - | - | -
V_FU_LNSTLS: forward use variable for LNSTLS | 1000 flux forward coupling for R_LNSTLS => 1000 ∆rG' forward coupling for R_LNSTLS | cytoplasm | - | - | -
V_DRG_LNSTLS: transformed Gibbs energy of reaction for LNSTLS | ∆rG' for R_LNSTLS <=> ∆rG' forward coupling for R_LNSTLS | cytoplasm | - | - | -
V_FU_LPAMt: forward use variable for LPAMt | 1000 flux forward coupling for R_LPAMt => 1000 ∆rG' forward coupling for R_LPAMt | cytoplasm | - | - | -
V_RU_LTA4H: reverse use variable for LTA4H | 1000 flux reverse coupling for R_LTA4H => 1000 ∆rG' reverse coupling for R_LTA4H + simultaneous use for R_LTA4H | cytoplasm | - | - | -
V_DRG_LTA4H: transformed Gibbs energy of reaction for LTA4H | ∆rG' for R_LTA4H + ∆rG' reverse coupling for R_LTA4H <=> ∆rG' forward coupling for R_LTA4H | cytoplasm | - | - | -
V_FU_LTA4H: forward use variable for LTA4H | 1000 flux forward coupling for R_LTA4H => 1000 ∆rG' forward coupling for R_LTA4H + simultaneous use for R_LTA4H | cytoplasm | - | - | -
V_FU_LYSt2r: forward use variable for LYSt2r | 1000 flux forward coupling for R_LYSt2r => 1000 ∆rG' forward coupling for R_LYSt2r | cytoplasm | - | - | -
V_FU_LYSt6: forward use variable for LYSt6 | 1000 flux forward coupling for R_LYSt6 => 1000 ∆rG' forward coupling for R_LYSt6 | cytoplasm | - | - | -
V_DRG_LYSt6: transformed Gibbs energy of reaction for LYSt6 | ∆rG' for R_LYSt6 <=> ∆rG' forward coupling for R_LYSt6 | cytoplasm | - | - | -
V_FU_LYStm: forward use variable for LYStm | 1000 flux forward coupling for R_LYStm => 1000 ∆rG' forward coupling for R_LYStm | cytoplasm | - | - | -
V_DRG_LYStm: transformed Gibbs energy of reaction for LYStm | ∆rG' for R_LYStm <=> ∆rG' forward coupling for R_LYStm | cytoplasm | - | - | -
V_FU_L_LACt2r: forward use variable for L_LACt2r | 1000 flux forward coupling for R_L_LACt2r => 1000 ∆rG' forward coupling for R_L_LACt2r | cytoplasm | - | - | -
V_RU_L_LACtcm: reverse use variable for L_LACtcm | 1000 flux reverse coupling for R_L_LACtcm => 1000 ∆rG' reverse coupling for R_L_LACtcm + simultaneous use for R_L_LACtcm | cytoplasm | - | - | -
V_DRG_L_LACtcm: transformed Gibbs energy of reaction for L_LACtcm | ∆rG' for R_L_LACtcm + ∆rG' reverse coupling for R_L_LACtcm <=> ∆rG' forward coupling for R_L_LACtcm | cytoplasm | - | - | -
V_FU_L_LACtcm: forward use variable for L_LACtcm | 1000 flux forward coupling for R_L_LACtcm => 1000 ∆rG' forward coupling for R_L_LACtcm + simultaneous use for R_L_LACtcm | cytoplasm | - | - | -
V_FU_MACACI: forward use variable for MACACI | 1000 flux forward coupling for R_MACACI => 1000 ∆rG' forward coupling for R_MACACI | cytoplasm | - | - | -
V_DRG_MACACI: transformed Gibbs energy of reaction for MACACI | ∆rG' for R_MACACI <=> ∆rG' forward coupling for R_MACACI | cytoplasm | - | - | -
V_RU_MALOAAtp: reverse use variable for MALOAAtp | 1000 flux reverse coupling for R_MALOAAtp => 1000 ∆rG' reverse coupling for R_MALOAAtp + simultaneous use for R_MALOAAtp | cytoplasm | - | - | -
V_DRG_MALOAAtp: transformed Gibbs energy of reaction for MALOAAtp | ∆rG' for R_MALOAAtp + ∆rG' reverse coupling for R_MALOAAtp <=> ∆rG' forward coupling for R_MALOAAtp | cytoplasm | - | - | -
V_FU_MALOAAtp: forward use variable for MALOAAtp | 1000 flux forward coupling for R_MALOAAtp => 1000 ∆rG' forward coupling for R_MALOAAtp + simultaneous use for R_MALOAAtp | cytoplasm | - | - | -
V_FU_MALS: forward use variable for MALS | 1000 flux forward coupling for R_MALS => 1000 ∆rG' forward coupling for R_MALS | cytoplasm | - | - | -
V_DRG_MALS: transformed Gibbs energy of reaction for MALS | ∆rG' for R_MALS <=> ∆rG' forward coupling for R_MALS | cytoplasm | - | - | -
V_FU_MALSp: forward use variable for MALSp | 1000 flux forward coupling for R_MALSp => 1000 ∆rG' forward coupling for R_MALSp | cytoplasm | - | - | -
V_DRG_MALSp: transformed Gibbs energy of reaction for MALSp | ∆rG' for R_MALSp <=> ∆rG' forward coupling for R_MALSp | cytoplasm | - | - | -
V_FU_MALT: forward use variable for MALT | 1000 flux forward coupling for R_MALT => 1000 ∆rG' forward coupling for R_MALT | cytoplasm | - | - | -
V_DRG_MALT: transformed Gibbs energy of reaction for MALT | ∆rG' for R_MALT <=> ∆rG' forward coupling for R_MALT | cytoplasm | - | - | -
V_FU_MALTt2: forward use variable for MALTt2 | 1000 flux forward coupling for R_MALTt2 => 1000 ∆rG' forward coupling for R_MALTt2 | cytoplasm | - | - | -
V_RU_MALt: reverse use variable for MALt | 1000 flux reverse coupling for R_MALt => 1000 ∆rG' reverse coupling for R_MALt + simultaneous use for R_MALt | cytoplasm | - | - | -
V_DRG_MALt: transformed Gibbs energy of reaction for MALt | ∆rG' for R_MALt + ∆rG' reverse coupling for R_MALt <=> ∆rG' forward coupling for R_MALt | cytoplasm | - | - | -
V_FU_MALt: forward use variable for MALt | 1000 flux forward coupling for R_MALt => 1000 ∆rG' forward coupling for R_MALt + simultaneous use for R_MALt | cytoplasm | - | - | -
V_FU_MALtm: forward use variable for MALtm | 1000 flux forward coupling for R_MALtm => 1000 ∆rG' forward coupling for R_MALtm | cytoplasm | - | - | -
V_DRG_MALtm: transformed Gibbs energy of reaction for MALtm | ∆rG' for R_MALtm <=> ∆rG' forward coupling for R_MALtm | cytoplasm | - | - | -
V_FU_MAN1Pt6: forward use variable for MAN1Pt6 | 1000 flux forward coupling for R_MAN1Pt6 => 1000 ∆rG' forward coupling for R_MAN1Pt6 | cytoplasm | - | - | -
V_RU_MAN6PI: reverse use variable for MAN6PI | 1000 flux reverse coupling for R_MAN6PI => 1000 ∆rG' reverse coupling for R_MAN6PI + simultaneous use for R_MAN6PI | cytoplasm | - | - | -
V_DRG_MAN6PI: transformed Gibbs energy of reaction for MAN6PI | ∆rG' for R_MAN6PI + ∆rG' reverse coupling for R_MAN6PI <=> ∆rG' forward coupling for R_MAN6PI | cytoplasm | - | - | -
V_FU_MAN6PI: forward use variable for MAN6PI | 1000 flux forward coupling for R_MAN6PI => 1000 ∆rG' forward coupling for R_MAN6PI + simultaneous use for R_MAN6PI | cytoplasm | - | - | -
V_FU_MANt2: forward use variable for MANt2 | 1000 flux forward coupling for R_MANt2 => 1000 ∆rG' forward coupling for R_MANt2 | cytoplasm | - | - | -
V_FU_MCITL2m: forward use variable for MCITL2m | 1000 flux forward coupling for R_MCITL2m => 1000 ∆rG' forward coupling for R_MCITL2m | cytoplasm | - | - | -
V_DRG_MCITL2m: transformed Gibbs energy of reaction for MCITL2m | ∆rG' for R_MCITL2m <=> ∆rG' forward coupling for R_MCITL2m | cytoplasm | - | - | -
V_FU_MCITSm: forward use variable for MCITSm | 1000 flux forward coupling for R_MCITSm => 1000 ∆rG' forward coupling for R_MCITSm | cytoplasm | - | - | -
V_DRG_MCITSm: transformed Gibbs energy of reaction for MCITSm | ∆rG' for R_MCITSm <=> ∆rG' forward coupling for R_MCITSm | cytoplasm | - | - | -
V_RU_MDH: reverse use variable for MDH | 1000 flux reverse coupling for R_MDH => 1000 ∆rG' reverse coupling for R_MDH + simultaneous use for R_MDH | cytoplasm | - | - | -
V_DRG_MDH: transformed Gibbs energy of reaction for MDH | ∆rG' for R_MDH + ∆rG' reverse coupling for R_MDH <=> ∆rG' forward coupling for R_MDH | cytoplasm | - | - | -
V_FU_MDH: forward use variable for MDH | 1000 flux forward coupling for R_MDH => 1000 ∆rG' forward coupling for R_MDH + simultaneous use for R_MDH | cytoplasm | - | - | -
V_RU_MDHm: reverse use variable for MDHm | 1000 flux reverse coupling for R_MDHm => 1000 ∆rG' reverse coupling for R_MDHm + simultaneous use for R_MDHm | cytoplasm | - | - | -
V_DRG_MDHm: transformed Gibbs energy of reaction for MDHm | ∆rG' for R_MDHm + ∆rG' reverse coupling for R_MDHm <=> ∆rG' forward coupling for R_MDHm | cytoplasm | - | - | -
V_FU_MDHm: forward use variable for MDHm | 1000 flux forward coupling for R_MDHm => 1000 ∆rG' forward coupling for R_MDHm + simultaneous use for R_MDHm | cytoplasm | - | - | -
V_RU_MDHp: reverse use variable for MDHp | 1000 flux reverse coupling for R_MDHp => 1000 ∆rG' reverse coupling for R_MDHp + simultaneous use for R_MDHp | cytoplasm | - | - | -
V_DRG_MDHp: transformed Gibbs energy of reaction for MDHp | ∆rG' for R_MDHp + ∆rG' reverse coupling for R_MDHp <=> ∆rG' forward coupling for R_MDHp | cytoplasm | - | - | -
V_FU_MDHp: forward use variable for MDHp | 1000 flux forward coupling for R_MDHp => 1000 ∆rG' forward coupling for R_MDHp + simultaneous use for R_MDHp | cytoplasm | - | - | -
V_FU_ME1m: forward use variable for ME1m | 1000 flux forward coupling for R_ME1m => 1000 ∆rG' forward coupling for R_ME1m | cytoplasm | - | - | -
V_DRG_ME1m: transformed Gibbs energy of reaction for ME1m | ∆rG' for R_ME1m <=> ∆rG' forward coupling for R_ME1m | cytoplasm | - | - | -
V_FU_ME2m: forward use variable for ME2m | 1000 flux forward coupling for R_ME2m => 1000 ∆rG' forward coupling for R_ME2m | cytoplasm | - | - | -
V_DRG_ME2m: transformed Gibbs energy of reaction for ME2m | ∆rG' for R_ME2m <=> ∆rG' forward coupling for R_ME2m | cytoplasm | - | - | -
V_FU_MEOHt2: forward use variable for MEOHt2 | 1000 flux forward coupling for R_MEOHt2 => 1000 ∆rG' forward coupling for R_MEOHt2 | cytoplasm | - | - | -
V_FU_METAT: forward use variable for METAT | 1000 flux forward coupling for R_METAT => 1000 ∆rG' forward coupling for R_METAT | cytoplasm | - | - | -
V_DRG_METAT: transformed Gibbs energy of reaction for METAT | ∆rG' for R_METAT <=> ∆rG' forward coupling for R_METAT | cytoplasm | - | - | -
V_FU_METB1: forward use variable for METB1 | 1000 flux forward coupling for R_METB1 => 1000 ∆rG' forward coupling for R_METB1 | cytoplasm | - | - | -
V_DRG_METB1: transformed Gibbs energy of reaction for METB1 | ∆rG' for R_METB1 <=> ∆rG' forward coupling for R_METB1 | cytoplasm | - | - | -
V_FU_METS: forward use variable for METS | 1000 flux forward coupling for R_METS => 1000 ∆rG' forward coupling for R_METS | cytoplasm | - | - | -
V_DRG_METS: transformed Gibbs energy of reaction for METS | ∆rG' for R_METS <=> ∆rG' forward coupling for R_METS | cytoplasm | - | - | -
V_FU_METt2r: forward use variable for METt2r | 1000 flux forward coupling for R_METt2r => 1000 ∆rG' forward coupling for R_METt2r | cytoplasm | - | - | -
V_FU_METtm: forward use variable for METtm | 1000 flux forward coupling for R_METtm => 1000 ∆rG' forward coupling for R_METtm | cytoplasm | - | - | -
V_FU_MEVK1: forward use variable for MEVK1 | 1000 flux forward coupling for R_MEVK1 => 1000 ∆rG' forward coupling for R_MEVK1 | cytoplasm | - | - | -
V_DRG_MEVK1: transformed Gibbs energy of reaction for MEVK1 | ∆rG' for R_MEVK1 <=> ∆rG' forward coupling for R_MEVK1 | cytoplasm | - | - | -
V_FU_MEVK2: forward use variable for MEVK2 | 1000 flux forward coupling for R_MEVK2 => 1000 ∆rG' forward coupling for R_MEVK2 | cytoplasm | - | - | -
V_DRG_MEVK2: transformed Gibbs energy of reaction for MEVK2 | ∆rG' for R_MEVK2 <=> ∆rG' forward coupling for R_MEVK2 | cytoplasm | - | - | -
V_FU_MEVK3: forward use variable for MEVK3 | 1000 flux forward coupling for R_MEVK3 => 1000 ∆rG' forward coupling for R_MEVK3 | cytoplasm | - | - | -
V_DRG_MEVK3: transformed Gibbs energy of reaction for MEVK3 | ∆rG' for R_MEVK3 <=> ∆rG' forward coupling for R_MEVK3 | cytoplasm | - | - | -
V_FU_MEVK4: forward use variable for MEVK4 | 1000 flux forward coupling for R_MEVK4 => 1000 ∆rG' forward coupling for R_MEVK4 | cytoplasm | - | - | -
V_DRG_MEVK4: transformed Gibbs energy of reaction for MEVK4 | ∆rG' for R_MEVK4 <=> ∆rG' forward coupling for R_MEVK4 | cytoplasm | - | - | -
V_RU_MEV_Rt: reverse use variable for MEV_Rt | 1000 flux reverse coupling for R_MEV_Rt => 1000 ∆rG' reverse coupling for R_MEV_Rt + simultaneous use for R_MEV_Rt | cytoplasm | - | - | -
V_DRG_MEV_Rt: transformed Gibbs energy of reaction for MEV_Rt | ∆rG' for R_MEV_Rt + ∆rG' reverse coupling for R_MEV_Rt <=> ∆rG' forward coupling for R_MEV_Rt | cytoplasm | - | - | -
V_FU_MEV_Rt: forward use variable for MEV_Rt | 1000 flux forward coupling for R_MEV_Rt => 1000 ∆rG' forward coupling for R_MEV_Rt + simultaneous use for R_MEV_Rt | cytoplasm | - | - | -
V_FU_MGSA: forward use variable for MGSA | 1000 flux forward coupling for R_MGSA => 1000 ∆rG' forward coupling for R_MGSA | cytoplasm | - | - | -
V_DRG_MGSA: transformed Gibbs energy of reaction for MGSA | ∆rG' for R_MGSA <=> ∆rG' forward coupling for R_MGSA | cytoplasm | - | - | -
V_FU_MHPGLUT: forward use variable for MHPGLUT | 1000 flux forward coupling for R_MHPGLUT => 1000 ∆rG' forward coupling for R_MHPGLUT | cytoplasm | - | - | -
V_DRG_MHPGLUT: transformed Gibbs energy of reaction for MHPGLUT | ∆rG' for R_MHPGLUT <=> ∆rG' forward coupling for R_MHPGLUT | cytoplasm | - | - | -
V_FU_MI1PP: forward use variable for MI1PP | 1000 flux forward coupling for R_MI1PP => 1000 ∆rG' forward coupling for R_MI1PP | cytoplasm | - | - | -
V_DRG_MI1PP: transformed Gibbs energy of reaction for MI1PP | ∆rG' for R_MI1PP <=> ∆rG' forward coupling for R_MI1PP | cytoplasm | - | - | -